MegaModel for ASV00074;seqs=453649;samples=728 from 1 members (ModelSEED/MicrobiomeNotebooks): Exchange/demand reaction
Organism: Lachnospiraceae bacterium 5_1_63FAA
126 reactions and 129 genes.
The model file names no subsystems; reactions are grouped by the subsystem or pathway that their identifiers have in BiGG, VMH, KEGG or MetaCyc, so a group may be only a fragment of its pathway.

1. Demand for ATP, Cytosolic (DM_atp_c_)
   ATP + H2O → ADP + H+ + phosphate  (cytosol)
   MetaNetX MNXR892

2. DNA replication (dreplication)
   → DNA replication  (cytosol)
   Genes: (658089.3.peg.1019 and 658089.3.peg.1699 and 658089.3.peg.2021 and 658089.3.peg.2350 and 658089.3.peg.2782 and 658089.3.peg.2783 and 658089.3.peg.630 and 658089.3.peg.631) or (658089.3.peg.1332 and 658089.3.peg.1586 and 658089.3.peg.1828 and 658089.3.peg.1829 and 658089.3.peg.1934 and 658089.3.peg.2277 and 658089.3.peg.2278 and 658089.3.peg.2279 and 658089.3.peg.2280 and 658089.3.peg.2603 and 658089.3.peg.2604 and 658089.3.peg.2608 and 658089.3.peg.2609 and 658089.3.peg.2610 and 658089.3.peg.2748 and 658089.3.peg.2854) or 658089.3.peg.1530 or (658089.3.peg.2255 and 658089.3.peg.2256 and 658089.3.peg.2257 and 658089.3.peg.2936) or (658089.3.peg.2704 and 658089.3.peg.2708) or 658089.3.peg.300 or 658089.3.peg.589 or (658089.3.peg.85 and 658089.3.peg.86) or 658089.3.peg.915

3. Protein biosynthesis (pbiosynthesis)
   → Protein biosynthesis  (cytosol)
   Genes: 658089.3.peg.103 or (658089.3.peg.1145 and 658089.3.peg.1146) or 658089.3.peg.1252 or (658089.3.peg.1358 and 658089.3.peg.1846 and 658089.3.peg.1975 and 658089.3.peg.387 and 658089.3.peg.389 and 658089.3.peg.390 and 658089.3.peg.392 and 658089.3.peg.397 and 658089.3.peg.399 and 658089.3.peg.401 and 658089.3.peg.402 and 658089.3.peg.403 and 658089.3.peg.404 and 658089.3.peg.405 and 658089.3.peg.406 and 658089.3.peg.407 and 658089.3.peg.408 and 658089.3.peg.409 and 658089.3.peg.410 and 658089.3.peg.411 and 658089.3.peg.412 and 658089.3.peg.413 and 658089.3.peg.414 and 658089.3.peg.415 and 658089.3.peg.416 and 658089.3.peg.417 and 658089.3.peg.687 and 658089.3.peg.688) or (658089.3.peg.1436 and 658089.3.peg.1438 and 658089.3.peg.2019 and 658089.3.peg.2465 and 658089.3.peg.2466 and 658089.3.peg.2587 and 658089.3.peg.2588 and 658089.3.peg.2593 and 658089.3.peg.2677 and 658089.3.peg.2781 and 658089.3.peg.2898 and 658089.3.peg.42 and 658089.3.peg.628) or (658089.3.peg.1475 and 658089.3.peg.379 and 658089.3.peg.380 and 658089.3.peg.63) or (658089.3.peg.1728 and 658089.3.peg.1832 and 658089.3.peg.876 and 658089.3.peg.877 and 658089.3.peg.878) or (658089.3.peg.1786 and 658089.3.peg.2000 and 658089.3.peg.2002 and 658089.3.peg.2388 and 658089.3.peg.2389 and 658089.3.peg.2390 and 658089.3.peg.2394 and 658089.3.peg.2705 and 658089.3.peg.2707 and 658089.3.peg.2709 and 658089.3.peg.2922 and 658089.3.peg.835) or 658089.3.peg.2001 or 658089.3.peg.2340 or (658089.3.peg.2602 and 658089.3.peg.2743 and 658089.3.peg.40) or 658089.3.peg.301 or (658089.3.peg.391 and 658089.3.peg.398 and 658089.3.peg.400) or 658089.3.peg.454 or 658089.3.peg.496 or 658089.3.peg.531 or 658089.3.peg.946

4. RNA transcription (rtranscription)
   → RNA transcription  (cytosol)
   Genes: 658089.3.peg.1147 and 658089.3.peg.1148 and 658089.3.peg.1698 and 658089.3.peg.1701 and 658089.3.peg.1730 and 658089.3.peg.1731 and 658089.3.peg.1830 and 658089.3.peg.1867 and 658089.3.peg.2253 and 658089.3.peg.2601 and 658089.3.peg.388 and 658089.3.peg.530 and 658089.3.peg.584 and 658089.3.peg.843

Boundary reactions, cytosol, leaves the system: 4-Hydroxy-benzyl alcohol; S-Adenosyl-4-methylthio-2-oxobutanoate; Hydroquinone; Sodium; Biotin; cardiolipin (tetratetradecanoyl, n-C14:0); cardiolipin (tetrahexadecanoyl, n-C16:0); cardiolipin (tetraoctadecanoyl, n-C18:0); cardiolipin (14-methyl-pentadecanoyl, iso-C16); 5-Deoxyadenosine; teichuronic acid (GlcA + GalNac, 45 repeating unit); [ThiS protein].

Boundary reactions, cytosol, both ways: 4,5-dihydroxy-2,3-pentanedione; Produced biomass; Peptidoglycan polymer (n-1 subunits); Sulfur; Thiocarboxy-[ThiS protein].

Boundary reactions, extracellular space, both ways: 12-Dehydrocholate; 4-Amino-5-hydroxymethyl-2-methylpyrimidine; 5-Fluorouracil; 7-Aminoclonazepam; chenodeoxycholate; Acetate; Acetaldehyde; N-acetyl-D-glucosamine; Adenosylcobalamin; L-alanine; 7-Amino Nitrozepam; L-arabinose; Arbutin; Arsenobetaine; arsenite; arsenate; (R)-3-hydroxybutyrate; Biotin; Butyrate; calcium(2+); Cadmium; Chloramphenicol; Cholate; Chloride; Carbon dioxide; Co2+; chromate; Cu2+; Clonazepam; Gemcitabine; 2,2-Difluorodeoxyuridine; glycochenodeoxycholate; 5,6-Dihydro-5-fluorouracil; 2-deoxy-D-ribose; Ethanol; Fe2+; Fe3+; Folate; Formate; D-Fructose; D-Galactose; galactitol; glycocholate; D-glucose; L-glutamine; L-glutamate; Glycine; glycine betaine; Glycerol; proton; Water; Hg2+; Hypoxanthine; L-isoleucine; potassium; L-lactate; Lactulose; L-leucine; L-lysine; Maltose; D-Mannose; mannotriose (beta-1,4); Melibiose; D-Methionine; L-methionine; L-Methionine Sulfoxide; magnesium; Mn2+; D-Mannitol; Menaquinone 8; Sodium; Nitrosochloramphenicol; Ammonium; Nitrazepam, Benzalin, Neozepam; O2; oxalate(2-); Lead; p-Cresol; hydrogenphosphate; Pimelate; (R)-Pantothenate; L-proline; Putrescine; Pyridoxamine; Pyridoxal; Pyridoxine; D-ribose; Riboflavin; L-Rhamnose; Salicin; D-glucitol; L-serine; sulfate; Spermidine; Stachyose; Succinate; Sucrose; Taurine; taurocholate; taurochenodeoxycholate; Trehalose; thiosulfate(2-); L-valine; aldehydo-D-xylose; Zinc.